AGORA2 Staphylococcus lugdunensis M23590: Heme synthesis
Organism: Staphylococcus lugdunensis M23590
10 reactions and 10 genes.

reaction | equation | compartment | EC | gene rule | PMID
glutamate-1-semialdehyde aminotransferase | L-Glutamate 1-semialdehyde <-> 5-Amino-4-oxopentanoate | cytosol | 5.4.3.8 | HMPREF0790_RS00915 or HMPREF0790_RS11190 | -
Porphobilinogen Synthase | 2 5-Amino-4-oxopentanoate -> 2 Water + proton + Porphobilinogen | cytosol | 4.2.1.24 | HMPREF0790_RS00910 | -
Hydroxymethylbilane Synthase | Water + 4 Porphobilinogen -> Hydroxymethylbilane + 4 Ammonium | cytosol | 2.5.1.61, 4.3.1.8 | HMPREF0790_RS00900 | -
Uroporphyrinogen-Iii Synthase | Hydroxymethylbilane -> Water + Uroporphyrinogen III | cytosol | 4.2.1.75 | HMPREF0790_RS00905 | -
Uroporphyrinogen Decarboxylase (Uroporphyrinogen Iii) | 4 proton + Uroporphyrinogen III -> 4 Carbon dioxide + Coproporphyrinogen III | cytosol | 4.1.1.37 | HMPREF0790_RS00265 | -
Coproporphyrinogen Oxidase (O2 Required) | Coproporphyrinogen III + 2 proton + O2 -> 2 Carbon dioxide + 2 Water + Protoporphyrinogen IX | cytosol | 1.3.3.3 | HMPREF0790_RS01245 | -
protoporphyrin hydrolase | 3 O2 + 2 Protoporphyrinogen IX -> 6 Water + 2 Protoporphyrin | cytosol | 1.3.3.4 | HMPREF0790_RS00275 | -
Ferrochelatase, Cytosol | Fe2+ + Protoporphyrin -> 2 proton + Protoheme | cytosol | - | HMPREF0790_RS00270 | -
Heme O synthase | Farnesyl diphosphate + Water + Protoheme -> Heme O + Diphosphate | cytosol | 2.5.1.- | HMPREF0790_RS03330 | -
uroporphyrinogen decarboxylase (uroporphyrinogen I) | UroporphyrinogenI + 4 proton -> 4 Carbon dioxide + Coproporphyrinogen I | cytosol | 4.1.1.37 | HMPREF0790_RS00265 | -

Genes: HMPREF0790_RS01245, HMPREF0790_RS00270, HMPREF0790_RS00915, HMPREF0790_RS11190, HMPREF0790_RS03330, HMPREF0790_RS00900, HMPREF0790_RS00910, HMPREF0790_RS00275, HMPREF0790_RS00905, HMPREF0790_RS00265